97138.0 (lanl/friendlyNets): genome-scale metabolic model of Clostridium sp. MD294
File 97138.0.xml in the GitHub repository lanl/friendlyNets.

The model has 924 reactions, 892 metabolites and 555 genes. Metabolites by compartment: cytosol 803, extracellular space 89.
The model file names no subsystems; reactions are grouped by the subsystem or pathway that their identifiers have in BiGG, VMH, KEGG or MetaCyc, so a group may be only a fragment of its pathway.

Subsystems (reactions, genes):
- Reactions with no subsystem: 204, 175
- Transport: 98, 66
- Exchange and demand reactions: 92, 0
- Purine metabolism: 55, 35
- Pyrimidine metabolism: 50, 35
- Porphyrin and chlorophyll metabolism: 30, 23
- Fatty acid biosynthesis: 23, 9
- Glycine, serine and threonine metabolism: 19, 22
- Cysteine and methionine metabolism: 17, 17
- Phenylalanine, tyrosine and tryptophan biosynthesis: 14, 13
- Lysine biosynthesis: 14, 10
- Arginine and proline metabolism: 13, 12
- Glycolysis / Gluconeogenesis: 13, 20
- Pantothenate and CoA biosynthesis: 12, 9
- Pentose phosphate pathway: 12, 13
- Alanine, aspartate and glutamate metabolism: 11, 17
- Nicotinate and nicotinamide metabolism: 11, 8
- Terpenoid backbone biosynthesis: 11, 6
- Galactose metabolism: 11, 13
- Histidine metabolism: 10, 11
- Thiamine metabolism: 10, 6
- Valine, leucine and isoleucine biosynthesis: 10, 10
- Ubiquinone and other terpenoid-quinone biosynthesis: 10, 5
- Riboflavin metabolism: 9, 5
- One carbon pool by folate: 9, 8
- Amino sugar and nucleotide sugar metabolism: 9, 8
- biotin biosynthesis I: 9, 3
- Starch and sucrose metabolism: 7, 7
- Peptidoglycan biosynthesis: 6, 5
- Vitamin B6 metabolism: 6, 5
- Citrate cycle (TCA cycle): 6, 11
- Glyoxylate and dicarboxylate metabolism: 5, 5
- Methane metabolism: 5, 4
- Fructose and mannose metabolism: 5, 4
- Biotin metabolism: 5, 1
- Pyruvate metabolism: 5, 6
- Pentose and glucuronate interconversions: 4, 3
- Inositol phosphate metabolism: 4, 4
- Propanoate metabolism: 4, 6
- Phenylalanine metabolism: 3, 8
- Folate biosynthesis: 3, 2
- Glycerophospholipid metabolism: 3, 2
- Carbon fixation in photosynthetic organisms: 3, 4
- D-Glutamine and D-glutamate metabolism: 3, 4
- Tyrosine metabolism: 3, 1
- Sulfur metabolism: 3, 1
- superpathway of chorismate metabolism: 3, 0
- ubiquinol-8 biosynthesis (eukaryotic): 3, 0
- glycine biosynthesis II: 3, 0
- Lysine degradation: 2, 1
- Taurine and hypotaurine metabolism: 2, 2
- Streptomycin biosynthesis: 2, 2
- Nitrogen metabolism: 2, 1
- Glutathione metabolism: 2, 3
- adenosylcobalamin biosynthesis II (aerobic): 2, 1
- D-Alanine metabolism: 2, 2
- L-methionine biosynthesis I: 2, 0
- sulfide oxidation III (persulfide dioxygenase): 2, 0
- Biosynthesis of siderophore group nonribosomal peptides: 1, 1
- S-adenosyl-L-methionine cycle I: 1, 1
- (aminomethyl)phosphonate degradation: 1, 1
- poly(ribitol phosphate) wall teichoic acid biosynthesis I (B. subtilis): 1, 1
- Cyanoamino acid metabolism: 1, 1
- L-lysine biosynthesis I: 1, 1
- rubber biosynthesis: 1, 1
- superpathway of methylglyoxal degradation: 1, 1
- ophiobolin F biosynthesis: 1, 1
- enterobacterial common antigen biosynthesis: 1, 1
- Benzoate degradation: 1, 1
- Glycerolipid metabolism: 1, 3
- Lipopolysaccharide biosynthesis: 1, 2
- 9-decynoate biosynthesis: 1, 2
- beta-Alanine metabolism: 1, 1
- sedoheptulose bisphosphate bypass: 1, 2
- thiamine diphosphate biosynthesis I (E. coli): 1, 1
- base-degraded thiamine salvage: 1, 1
- S-methyl-5'-thioadenosine degradation III: 1, 1
- methylerythritol phosphate pathway I: 1, 1
- glycogen degradation I: 1, 1
- Tryptophan metabolism: 1, 0
- L-lysine degradation VII: 1, 0
- trehalose biosynthesis I: 1, 0
- pyridoxal 5'-phosphate biosynthesis II: 1, 0
- L-cysteine degradation II: 1, 0
- sulfur oxidation II (Fe+3-dependent): 1, 0
- ATP biosynthesis: 1, 0

Biomass reaction biomass: 0.00719528 Siroheme + 0.00719528 Mn2+ + 0.00309563 glycerol teichoic acid (n=45), linked, unsubstituted + 0.0251172 Phosphatidylglycerol dioctadecanoyl + 0.00309563 Stearoyllipoteichoic acid (n=24), linked, glucose substituted + 0.0251172 phosphatidylethanolamine dioctadecanoyl + 0.00719528 Heme + 0.0251172 Stearoylcardiolipin (B. subtilis) + 0.00309563 glycerol teichoic acid (n=45), linked, D-ala substituted + 0.00309563 tcam + 0.00719528 Ca2+ + 0.00309563 Stearoyllipoteichoic acid (n=24), linked, D-alanine substituted + 0.00719528 Cl- + 0.00309563 glycerol teichoic acid (n=45), linked, glucose substituted + 0.00719528 2-Demethylmenaquinone 8 + 0.0116907 dGTP + 0.00719528 S-Adenosyl-L-methionine + 0.409331 Glycine + 0.176189 L-Phenylalanine + RNA transcription + Protein biosynthesis + 0.161028 L-Proline + 0.00719528 Calomide + 0.00719528 Tetrahydrofolate + 0.00719528 FAD + 0.0544956 L-Tryptophan + 0.0151845 TTP + 0.0424026 GTP + 0.11104 L-Tyrosine + 0.186842 L-Threonine + 0.00309563 Stearoyllipoteichoic acid (n=24), linked, unsubstituted + 0.267561 L-Alanine + 0.00719528 Sulfate + 0.0261242 CTP + 0.261005 L-Glutamine + 41.2914 ATP + 0.00719528 NADP + 0.056954 L-Cysteine + 0.00719528 Fe2+ + 0.00719528 BIOT + 0.193398 L-Arginine + 0.00719528 Putrescine + 0.34746 L-Leucine + 0.00719528 UDP-N-acetylglucosamine + 0.00719528 CoA + 0.00719528 ACP + 0.00719528 Spermidine + 0.00309563 Stearoyllipoteichoic acid (n=24), linked, N-acetyl-D-glucosamine + 0.148326 L-Aspartate + 0.00719528 TPP + 0.00719528 Mg + 0.00309563 Bactoprenyl diphosphate + 0.00719528 NAD + DNA replication + 0.261005 L-Glutamate + 0.00309563 Peptidoglycan polymer (n subunits) + 0.0151845 dATP + 0.00719528 FMN + 0.00719528 K+ + 0.216753 L-Serine + 0.00719528 GSH + 0.00719528 Zn2+ + 0.00719528 Menaquinone 8 + 0.307716 L-Valine + 0.148326 L-Asparagine + 41.257 H+ + 0.0819482 L-Histidine + 0.113498 L-Methionine + 0.0116907 dCTP + 0.00719528 Riboflavin + 0.270429 L-Isoleucine + 0.0282247 UTP + 0.00719528 5-Methyltetrahydrofolate + 0.00719528 fe3 + 0.323695 L-Lysine + 0.00719528 10-Formyltetrahydrofolate + 0.00719528 Ubiquinone-8 + 0.00719528 Co2+ + 0.00719528 Cu2+ + 0.00719528 Pyridoxal phosphate => Biomass + 0.00719528 Cobinamide + 41.2498 Phosphate + 0.00719528 apo-ACP + 0.00719528 Dimethylbenzimidazole + 41.257 ADP + 0.0123825 Peptidoglycan polymer (n-1 subunits) + 45.354 H2O + 0.184897 PPi